Cardiolipin Biosynthesis CL(16:0/20:4(5Z,8Z,11Z,14Z)/20:4(5Z,8Z,11Z,14Z)/18:1(11Z)) (SMP0092798, PW093819)

Organism: Rattus norvegicus
Category: Metabolic

Summary
Cardiolipin (CL) is an important component of the inner mitochondrial membrane where it constitutes about 20% of the total lipid composition. It is essential for the optimal function of numerous enzymes that are involved in mitochondrial energy metabolism (Wikipedia). Cardiolipin biosynthesis occurs mainly in the mitochondria, but there also exists an alternative synthesis route for CDP-diacylglycerol that takes place in the endoplasmic reticulum. This second route may supplement this pathway. All membrane-localized enzymes are coloured dark green in the image. First, dihydroxyacetone phosphate (or glycerone phosphate) from glycolysis is used by the cytosolic enzyme glycerol-3-phosphate dehydrogenase [NAD(+)] to synthesize sn-glycerol 3-phosphate. Second, the mitochondrial outer membrane enzyme glycerol-3-phosphate acyltransferase esterifies an acyl-group to the sn-1 position of sn-glycerol 3-phosphate to form 1-acyl-sn-glycerol 3-phosphate (lysophosphatidic acid or LPA). Third, the enzyme 1-acyl-sn-glycerol-3-phosphate acyltransferase converts LPA into phosphatidic acid (PA or 1,2-diacyl-sn-glycerol 3-phosphate) by esterifying an acyl-group to the sn-2 position of the glycerol backbone. PA is then transferred to the inner mitochondrial membrane to continue cardiolipin synthesis. Fourth, magnesium-dependent phosphatidate cytidylyltransferase catalyzes the conversion of PA into CDP-diacylglycerol. Fifth, CDP-diacylglycerol--glycerol-3-phosphate 3-phosphatidyltransferase synthesizes phosphatidylglycerophosphate (PGP). Sixth, phosphatidylglycerophosphatase and protein-tyrosine phosphatase dephosphorylates PGP to form phosphatidylglycerol (PG). Last, cardiolipin synthase catalyzes the synthesis of cardiolipin by transferring a phosphatidyl group from a second CDP-diacylglycerol to PG. It requires a divalent metal cation cofactor.

Reactions and transport
1. NADH + Dihydroxyacetone phosphate + Hydrogen Ion => NAD + Glycerol 3-phosphate; catalyst: Glycerol-3-phosphate dehydrogenase [NAD(+)], cytoplasmic (Gpd1l)
2. Palmityl-CoA + Glycerol 3-phosphate => Coenzyme A + LPA(16:0/0:0); catalyst: Glycerol-3-phosphate acyltransferase 2, mitochondrial (Gpat2)
3. Arachidonyl-CoA + LPA(16:0/0:0) => Coenzyme A + PA(16:0/20:4(5Z,8Z,11Z,14Z)); catalyst: 1-acylglycerol-3-phosphate O-acyltransferase 1
4. Transport: PA(16:0/20:4(5Z,8Z,11Z,14Z)) [Mitochondrial Outer Membrane] => PA(16:0/20:4(5Z,8Z,11Z,14Z)) [Mitochondrial Inner Membrane]
5. Cytidine triphosphate + PA(16:0/20:4(5Z,8Z,11Z,14Z)) => CDP-DG(16:0/20:4(5Z,8Z,11Z,14Z)) + Pyrophosphate; catalyst: Phosphatidate cytidylyltransferase (Cds2); EC 2.7.7.41
6. CDP-DG(16:0/20:4(5Z,8Z,11Z,14Z)) + Glycerol 3-phosphate => Cytidine monophosphate + PGP(16:0/20:4(5Z,8Z,11Z,14Z)); catalyst: CDP-diacylglycerol--glycerol-3-phosphate 3-phosphatidyltransferase (Pgs1); EC 2.7.8.5
7. Water + PGP(16:0/20:4(5Z,8Z,11Z,14Z)) => PG(16:0/20:4(5Z,8Z,11Z,14Z)) + Phosphate; catalyst: Phosphatidylglycerophosphatase and protein-tyrosine phosphatase 1 (Ptpmt1)
8. CDP-DG(20:4(5Z,8Z,11Z,14Z)/18:1(11Z)) + PG(16:0/20:4(5Z,8Z,11Z,14Z)) => Cytidine monophosphate + CL(16:0/20:4(5Z,8Z,11Z,14Z)/20:4(5Z,8Z,11Z,14Z)/18:1(11Z)); catalyst: Cardiolipin synthase (CMP-forming) (Crls1)

Linked pathways
Glycolysis via Dihydroxyacetone phosphate

Proteins
Phosphatidate cytidylyltransferase (Cds2, G3V8W2); Phosphatidylglycerophosphatase and protein-tyrosine phosphatase 1 (Ptpmt1, G3V7B6); CDP-diacylglycerol--glycerol-3-phosphate 3-phosphatidyltransferase (Pgs1, D4A5W8); Cardiolipin synthase (CMP-forming) (Crls1, Q5U2V5); Glycerol-3-phosphate dehydrogenase [NAD(+)] (Gpd1l, D3ZAP9); Glycerol-3-phosphate acyltransferase 2, mitochondrial (Gpat2, D3ZI76); 1-acylglycerol-3-phosphate O-acyltransferase 1

Metabolites
Arachidonyl-CoA; CDP-DG(16:0/20:4(5Z,8Z,11Z,14Z)); CDP-DG(20:4(5Z,8Z,11Z,14Z)/18:1(11Z)); CL(16:0/20:4(5Z,8Z,11Z,14Z)/20:4(5Z,8Z,11Z,14Z)/18:1(11Z)); Coenzyme A; Cytidine monophosphate; Cytidine triphosphate; Dihydroxyacetone phosphate; Glycerol 3-phosphate; Hydrogen Ion; LPA(16:0/0:0); NAD; NADH; PA(16:0/20:4(5Z,8Z,11Z,14Z)); PG(16:0/20:4(5Z,8Z,11Z,14Z)); PGP(16:0/20:4(5Z,8Z,11Z,14Z)); Palmityl-CoA; Phosphate; Pyrophosphate; Water